modelKMX_PHO (edkerk/pcSecYeastSpecies): Transport (part 37 of 101)
Organism: an organism or community that the file does not name
21476 reactions and 269 genes.
The model file names no subsystems; reactions are grouped by the subsystem or pathway that their identifiers have in BiGG, VMH, KEGG or MetaCyc, so a group may be only a fragment of its pathway.

- H2O[endoplasmic reticulum] + GTP [endoplasmic reticulum] + KLMA_70091 [endoplasmic reticulum] → H+[endoplasmic reticulum] + GDP [endoplasmic reticulum] + phosphate [endoplasmic reticulum] + KLMA_70091_COP_coated [endoplasmic reticulum]. KLMA_70091_COPII_TransM_ERGL1B_sec_Sec12p_Sar1p_Sec23p_Sec24p_Bet1p_Bos1p_complex Pre budding complex forming for soluble proteins, no gene assigned.
- KLMA_70091_COP_coated [endoplasmic reticulum] → KLMA 70091 COP coated [cytoplasm]. KLMA_70091_COPII_common_ERGLA_Sec12p_Sar1p_Sec23p_Sec24p_Erv29p COPII formation, no gene assigned.
- H2O [cytoplasm] + GTP [cytoplasm] + KLMA 70091 COP coated [cytoplasm] → H+ [cytoplasm] + phosphate [cytoplasm] + GDP [cytoplasm] + KLMA_70091[Golgi] [Golgi]. KLMA_70091_COPII_common_ERGLA_Ypt1p_Uso1p_bug1p_Bet3p_Bet5p_Trs20p_Trs23p_Trs31p_Trs33p COPII fusion, no gene assigned.
- 7 H2O[endoplasmic reticulum] + 7 ATP [endoplasmic reticulum] + KLMA_70106 [endoplasmic reticulum] → 7 H+[endoplasmic reticulum] + 7 phosphate [endoplasmic reticulum] + 7 ADP [endoplasmic reticulum] + KLMA_70106_misf [endoplasmic reticulum]. KLMA 70106 ERAD misfold sec Kar2p complex, no gene assigned.
- 70 H2O[endoplasmic reticulum] + 70 ATP [endoplasmic reticulum] + KLMA_70106_misf2 [endoplasmic reticulum] → 70 H+[endoplasmic reticulum] + 70 phosphate [endoplasmic reticulum] + 70 ADP [endoplasmic reticulum] + KLMA_70106_misfolding_acc [endoplasmic reticulum]. KLMA 70106 cycle accumulation sec acc kar2p complex, no gene assigned.
- H2O[endoplasmic reticulum] + GTP [endoplasmic reticulum] + KLMA_70106 [endoplasmic reticulum] → H+[endoplasmic reticulum] + GDP [endoplasmic reticulum] + phosphate [endoplasmic reticulum] + KLMA_70106_COP_coated [endoplasmic reticulum]. KLMA_70106_s_COPII_normal_ERGL1A_sec_Sec12p_Sar1p_Sec23p_Sec24p_Erv29p_Bet1p_Bos1p_complex Pre budding complex forming for soluble proteins, no gene assigned.
- KLMA_70106_COP_coated [endoplasmic reticulum] → KLMA 70106 COP coated [cytoplasm]. KLMA_70106_COPII_common_ERGLA_Sec12p_Sar1p_Sec23p_Sec24p_Erv29p COPII formation, no gene assigned.
- H2O [cytoplasm] + GTP [cytoplasm] + KLMA 70106 COP coated [cytoplasm] → H+ [cytoplasm] + phosphate [cytoplasm] + GDP [cytoplasm] + KLMA_70106[Golgi] [Golgi]. KLMA_70106_COPII_common_ERGLA_Ypt1p_Uso1p_bug1p_Bet3p_Bet5p_Trs20p_Trs23p_Trs31p_Trs33p COPII fusion, no gene assigned.
- 5 H2O[endoplasmic reticulum] + 5 ATP [endoplasmic reticulum] + KLMA_70117 [endoplasmic reticulum] → 5 H+[endoplasmic reticulum] + 5 phosphate [endoplasmic reticulum] + 5 ADP [endoplasmic reticulum] + KLMA_70117_Kar2ATPcplx [endoplasmic reticulum]. KLMA_70117_DSB_PDI_BIP_NEFS_complex Formation of folding complex with Kar2ATP and disulfide bond formation, no gene assigned.
- GDP-alpha-D-mannose [cytoplasm] ⇌ GDP-alpha-D-mannose[Golgi] [Golgi]. GDP-alpha-D-mannose transport, no gene assigned.
- ADP [cytoplasm] ⇌ ADP [endoplasmic reticulum]. GTP transporting[c] [er], no gene assigned.
- KLMA 30105 folding [mitochondrion] → r 0001 1 complex [cytoplasm]. r_0001_1_complex_formation, no gene assigned.
- KLMA 30148 folding [mitochondrion] → r 0001 2 complex [cytoplasm]. r_0001_2_complex_formation, no gene assigned.
- KLMA 20278 folding [mitochondrion] + KLMA 20172 folding [mitochondrion] → r 0002 complex [cytoplasm]. r_0002_complex_formation, no gene assigned.
- KLMA 20673 folding [nucleus] → r 0007 1 complex [cytoplasm]. r_0007_1_complex_formation, no gene assigned.
- KLMA 50012 folding [mitochondrion] → r 0007 2 complex [cytoplasm]. r_0007_2_complex_formation, no gene assigned.
- KLMA 40404 folding [mitochondrion] → r 0007 3 complex [cytoplasm]. r_0007_3_complex_formation, no gene assigned.
- KLMA 20673 folding [nucleus] → r 0008 1 complex [cytoplasm]. r_0008_1_complex_formation, no gene assigned.
- KLMA 50012 folding [mitochondrion] → r 0008 2 complex [cytoplasm]. r_0008_2_complex_formation, no gene assigned.
- KLMA 40404 folding [mitochondrion] → r 0008 3 complex [cytoplasm]. r_0008_3_complex_formation, no gene assigned.
- KLMA 20673 folding [nucleus] → r 0009 1 complex [cytoplasm]. r_0009_1_complex_formation, no gene assigned.
- KLMA 50012 folding [mitochondrion] → r 0009 2 complex [cytoplasm]. r_0009_2_complex_formation, no gene assigned.
- KLMA 40404 folding [mitochondrion] → r 0009 3 complex [cytoplasm]. r_0009_3_complex_formation, no gene assigned.
- KLMA 20673 folding [nucleus] → r 0010 1 complex [cytoplasm]. r_0010_1_complex_formation, no gene assigned.
- KLMA 50012 folding [mitochondrion] → r 0010 2 complex [cytoplasm]. r_0010_2_complex_formation, no gene assigned.
- KLMA 40404 folding [mitochondrion] → r 0010 3 complex [cytoplasm]. r_0010_3_complex_formation, no gene assigned.
- KLMA 20158 folding [mitochondrion] → r 0011 4 complex [cytoplasm]. r_0011_4_complex_formation, no gene assigned.
- KLMA 20158 folding [mitochondrion] → r 0012 4 complex [cytoplasm]. r_0012_4_complex_formation, no gene assigned.
- KLMA 20158 folding [mitochondrion] → r 0013 4 complex [cytoplasm]. r_0013_4_complex_formation, no gene assigned.
- KLMA 20005 folding [mitochondrion] → r 0013 5 complex [cytoplasm]. r_0013_5_complex_formation, no gene assigned.
- KLMA 40624 folding [mitochondrion] → r 0013 7 complex [cytoplasm]. r_0013_7_complex_formation, no gene assigned.
- KLMA 20158 folding [mitochondrion] → r 0014 4 complex [cytoplasm]. r_0014_4_complex_formation, no gene assigned.
- KLMA 20005 folding [mitochondrion] → r 0014 5 complex [cytoplasm]. r_0014_5_complex_formation, no gene assigned.
- KLMA 40624 folding [mitochondrion] → r 0014 7 complex [cytoplasm]. r_0014_7_complex_formation, no gene assigned.
- KLMA 60529 folding [mitochondrion] → r 0028 fwd complex [cytoplasm]. r_0028_fwd_complex_formation, no gene assigned.
- KLMA 60529 folding [mitochondrion] → r 0028 rvs complex [cytoplasm]. r_0028_rvs_complex_formation, no gene assigned.
- KLMA 20278 folding [mitochondrion] + KLMA 20172 folding [mitochondrion] → r 0031 complex [cytoplasm]. r_0031_complex_formation, no gene assigned.
- KLMA 40470 folding [mitochondrion] → r 0035 1 complex [cytoplasm]. r_0035_1_complex_formation, no gene assigned.
- KLMA 40470 folding [mitochondrion] → r 0036 1 complex [cytoplasm]. r_0036_1_complex_formation, no gene assigned.
- KLMA 60167 folding [mitochondrion] → r 0037 1 fwd complex [cytoplasm]. r_0037_1_fwd_complex_formation, no gene assigned.
- KLMA 60167 folding [mitochondrion] → r 0037 1 rvs complex [cytoplasm]. r_0037_1_rvs_complex_formation, no gene assigned.
- KLMA 60167 folding [mitochondrion] → r 0038 1 fwd complex [cytoplasm]. r_0038_1_fwd_complex_formation, no gene assigned.
- KLMA 60167 folding [mitochondrion] → r 0038 1 rvs complex [cytoplasm]. r_0038_1_rvs_complex_formation, no gene assigned.
- KLMA 20105 folding [mitochondrion] → r 0040 1 complex [cytoplasm]. r_0040_1_complex_formation, no gene assigned.
- KLMA 70444 folding [mitochondrion] → r 0040 2 complex [cytoplasm]. r_0040_2_complex_formation, no gene assigned.
- KLMA 20105 folding [mitochondrion] → r 0041 1 complex [cytoplasm]. r_0041_1_complex_formation, no gene assigned.
- KLMA 70444 folding [mitochondrion] → r 0041 2 complex [cytoplasm]. r_0041_2_complex_formation, no gene assigned.
- KLMA 10336 folding [mitochondrion] + KLMA 20568 folding [mitochondrion] → r 0042 complex [cytoplasm]. r_0042_complex_formation, no gene assigned.
- KLMA 10336 folding [mitochondrion] + KLMA 20568 folding [mitochondrion] → r 0043 complex [cytoplasm]. r_0043_complex_formation, no gene assigned.
- KLMA 60541 folding [mitochondrion] → r 0044 complex [cytoplasm]. r_0044_complex_formation, no gene assigned.
- KLMA 80139 folding [mitochondrion] → r 0045 1 complex [cytoplasm]. r_0045_1_complex_formation, no gene assigned.
- KLMA 20575 folding [mitochondrion] → r 0045 2 complex [cytoplasm]. r_0045_2_complex_formation, no gene assigned.
- KLMA 10336 folding [mitochondrion] + KLMA 20568 folding [mitochondrion] → r 0046 fwd complex [cytoplasm]. r_0046_fwd_complex_formation, no gene assigned.
- KLMA 10336 folding [mitochondrion] + KLMA 20568 folding [mitochondrion] → r 0046 rvs complex [cytoplasm]. r_0046_rvs_complex_formation, no gene assigned.
- KLMA 80028 folding [mitochondrion] → r 0047 fwd complex [cytoplasm]. r_0047_fwd_complex_formation, no gene assigned.
- KLMA 80028 folding [mitochondrion] → r 0047 rvs complex [cytoplasm]. r_0047_rvs_complex_formation, no gene assigned.
- KLMA 10153 folding [mitochondrion] → r 0048 1 fwd complex [cytoplasm]. r_0048_1_fwd_complex_formation, no gene assigned.
- KLMA 10153 folding [mitochondrion] → r 0048 1 rvs complex [cytoplasm]. r_0048_1_rvs_complex_formation, no gene assigned.
- KLMA 30312 folding [mitochondrion] → r 0048 2 fwd complex [cytoplasm]. r_0048_2_fwd_complex_formation, no gene assigned.
- KLMA 30312 folding [mitochondrion] → r 0048 2 rvs complex [cytoplasm]. r_0048_2_rvs_complex_formation, no gene assigned.
- KLMA 40470 folding [mitochondrion] → r 0049 1 complex [cytoplasm]. r_0049_1_complex_formation, no gene assigned.
- KLMA 40470 folding [mitochondrion] → r 0050 1 complex [cytoplasm]. r_0050_1_complex_formation, no gene assigned.
- KLMA 10153 folding [mitochondrion] → r 0051 1 fwd complex [cytoplasm]. r_0051_1_fwd_complex_formation, no gene assigned.
- KLMA 10153 folding [mitochondrion] → r 0051 1 rvs complex [cytoplasm]. r_0051_1_rvs_complex_formation, no gene assigned.
- KLMA 30312 folding [mitochondrion] → r 0051 2 fwd complex [cytoplasm]. r_0051_2_fwd_complex_formation, no gene assigned.
- KLMA 30312 folding [mitochondrion] → r 0051 2 rvs complex [cytoplasm]. r_0051_2_rvs_complex_formation, no gene assigned.
- KLMA 50493 folding [mitochondrion] → r 0054 complex [cytoplasm]. r_0054_complex_formation, no gene assigned.
- KLMA 60541 folding [mitochondrion] → r 0055 complex [cytoplasm]. r_0055_complex_formation, no gene assigned.
- KLMA 80221 folding [mitochondrion] → r 0059 fwd complex [cytoplasm]. r_0059_fwd_complex_formation, no gene assigned.
- KLMA 80221 folding [mitochondrion] → r 0059 rvs complex [cytoplasm]. r_0059_rvs_complex_formation, no gene assigned.
- KLMA 20673 folding [nucleus] → r 0070 1 fwd complex [cytoplasm]. r_0070_1_fwd_complex_formation, no gene assigned.
- KLMA 20673 folding [nucleus] → r 0070 1 rvs complex [cytoplasm]. r_0070_1_rvs_complex_formation, no gene assigned.
- KLMA 50012 folding [mitochondrion] → r 0070 2 fwd complex [cytoplasm]. r_0070_2_fwd_complex_formation, no gene assigned.
- KLMA 50012 folding [mitochondrion] → r 0070 2 rvs complex [cytoplasm]. r_0070_2_rvs_complex_formation, no gene assigned.
- KLMA 40404 folding [mitochondrion] → r 0070 3 fwd complex [cytoplasm]. r_0070_3_fwd_complex_formation, no gene assigned.
- KLMA 40404 folding [mitochondrion] → r 0070 3 rvs complex [cytoplasm]. r_0070_3_rvs_complex_formation, no gene assigned.
- KLMA_10707_folding [endoplasmic reticulum] → r 0090 1 fwd complex [cytoplasm]. r_0090_1_fwd_complex_formation, no gene assigned.
- KLMA_10707_folding [endoplasmic reticulum] → r 0090 1 rvs complex [cytoplasm]. r_0090_1_rvs_complex_formation, no gene assigned.
- KLMA_80049_folding [endoplasmic reticulum] → r 0090 2 fwd complex [cytoplasm]. r_0090_2_fwd_complex_formation, no gene assigned.
- KLMA_80049_folding [endoplasmic reticulum] → r 0090 2 rvs complex [cytoplasm]. r_0090_2_rvs_complex_formation, no gene assigned.
- KLMA_70261_folding [mitochondrial membrane] → r 0099 fwd complex [cytoplasm]. r_0099_fwd_complex_formation, no gene assigned.
- KLMA_70261_folding [mitochondrial membrane] → r 0099 rvs complex [cytoplasm]. r_0099_rvs_complex_formation, no gene assigned.
- KLMA_70261_folding [mitochondrial membrane] → r 0100 fwd complex [cytoplasm]. r_0100_fwd_complex_formation, no gene assigned.
- KLMA_70261_folding [mitochondrial membrane] → r 0100 rvs complex [cytoplasm]. r_0100_rvs_complex_formation, no gene assigned.
- KLMA_40343_folding [endoplasmic reticulum] → r 0113 1 fwd complex [cytoplasm]. r_0113_1_fwd_complex_formation, no gene assigned.
- KLMA_40343_folding [endoplasmic reticulum] → r 0113 1 rvs complex [cytoplasm]. r_0113_1_rvs_complex_formation, no gene assigned.
- KLMA_70262_folding [endoplasmic reticulum] → r 0113 3 fwd complex [cytoplasm]. r_0113_3_fwd_complex_formation, no gene assigned.
- KLMA_70262_folding [endoplasmic reticulum] → r 0113 3 rvs complex [cytoplasm]. r_0113_3_rvs_complex_formation, no gene assigned.
- KLMA 10621 folding [mitochondrion] → r 0122 1 complex [cytoplasm]. r_0122_1_complex_formation, no gene assigned.
- KLMA 30013 folding [mitochondrion] → r 0122 2 complex [cytoplasm]. r_0122_2_complex_formation, no gene assigned.
- KLMA 50301 folding [mitochondrion] → r 0123 3 complex [cytoplasm]. r_0123_3_complex_formation, no gene assigned.
- KLMA 60482 folding [mitochondrion] → r 0123 4 complex [cytoplasm]. r_0123_4_complex_formation, no gene assigned.
- KLMA 60335 folding [mitochondrion] → r 0125 complex [cytoplasm]. r_0125_complex_formation, no gene assigned.
- KLMA 60335 folding [mitochondrion] → r 0126 complex [cytoplasm]. r_0126_complex_formation, no gene assigned.
- KLMA 60335 folding [mitochondrion] → r 0127 complex [cytoplasm]. r_0127_complex_formation, no gene assigned.
- KLMA 60243 folding [peroxisome] → r 0129 complex [cytoplasm]. r_0129_complex_formation, no gene assigned.
- KLMA 30243 folding [mitochondrion] → r 0130 fwd complex [cytoplasm]. r_0130_fwd_complex_formation, no gene assigned.
- KLMA 30243 folding [mitochondrion] → r 0130 rvs complex [cytoplasm]. r_0130_rvs_complex_formation, no gene assigned.
- KLMA 60462 folding [mitochondrion] → r 0132 fwd complex [cytoplasm]. r_0132_fwd_complex_formation, no gene assigned.
- KLMA 60462 folding [mitochondrion] → r 0132 rvs complex [cytoplasm]. r_0132_rvs_complex_formation, no gene assigned.
- KLMA 60401 folding [peroxisome] → r 0134 1 complex [cytoplasm]. r_0134_1_complex_formation, no gene assigned.
- KLMA 70429 folding [mitochondrion] → r 0136 2 fwd complex [cytoplasm]. r_0136_2_fwd_complex_formation, no gene assigned.
- KLMA 70429 folding [mitochondrion] → r 0136 2 rvs complex [cytoplasm]. r_0136_2_rvs_complex_formation, no gene assigned.
- KLMA 20105 folding [mitochondrion] → r 0138 1 fwd complex [cytoplasm]. r_0138_1_fwd_complex_formation, no gene assigned.
- KLMA 20105 folding [mitochondrion] → r 0138 1 rvs complex [cytoplasm]. r_0138_1_rvs_complex_formation, no gene assigned.
- KLMA 70444 folding [mitochondrion] → r 0138 2 fwd complex [cytoplasm]. r_0138_2_fwd_complex_formation, no gene assigned.
- KLMA 70444 folding [mitochondrion] → r 0138 2 rvs complex [cytoplasm]. r_0138_2_rvs_complex_formation, no gene assigned.
- KLMA 70443 folding [mitochondrion] → r 0140 complex [cytoplasm]. r_0140_complex_formation, no gene assigned.
- KLMA 10153 folding [mitochondrion] → r 0141 1 fwd complex [cytoplasm]. r_0141_1_fwd_complex_formation, no gene assigned.
- KLMA 10153 folding [mitochondrion] → r 0141 1 rvs complex [cytoplasm]. r_0141_1_rvs_complex_formation, no gene assigned.
- KLMA 30312 folding [mitochondrion] → r 0141 2 fwd complex [cytoplasm]. r_0141_2_fwd_complex_formation, no gene assigned.
- KLMA 30312 folding [mitochondrion] → r 0141 2 rvs complex [cytoplasm]. r_0141_2_rvs_complex_formation, no gene assigned.
- KLMA 30105 folding [mitochondrion] → r 0144 1 complex [cytoplasm]. r_0144_1_complex_formation, no gene assigned.
- KLMA 30148 folding [mitochondrion] → r 0144 2 complex [cytoplasm]. r_0144_2_complex_formation, no gene assigned.
- KLMA 30105 folding [mitochondrion] + KLMA 30148 folding [mitochondrion] → r 0145 complex [cytoplasm]. r_0145_complex_formation, no gene assigned.
- KLMA_30028_folding [endoplasmic reticulum] → r 0147 1 complex [cytoplasm]. r_0147_1_complex_formation, no gene assigned.
- KLMA_30028_folding [endoplasmic reticulum] → r 0150 1 complex [cytoplasm]. r_0150_1_complex_formation, no gene assigned.
- KLMA_60281_folding [endoplasmic reticulum] → r 0153 3 complex [cytoplasm]. r_0153_3_complex_formation, no gene assigned.
- KLMA 60401 folding [peroxisome] → r 0163 1 complex [cytoplasm]. r_0163_1_complex_formation, no gene assigned.
- KLMA 40624 folding [mitochondrion] → r 0167 2 fwd complex [cytoplasm]. r_0167_2_fwd_complex_formation, no gene assigned.
- KLMA 40624 folding [mitochondrion] → r 0167 2 rvs complex [cytoplasm]. r_0167_2_rvs_complex_formation, no gene assigned.
- KLMA 40624 folding [mitochondrion] → r 0168 2 fwd complex [cytoplasm]. r_0168_2_fwd_complex_formation, no gene assigned.
- KLMA 40624 folding [mitochondrion] → r 0168 2 rvs complex [cytoplasm]. r_0168_2_rvs_complex_formation, no gene assigned.
- KLMA 50231 folding [mitochondrion] → r 0169 1 complex [cytoplasm]. r_0169_1_complex_formation, no gene assigned.
- KLMA 50333 folding [mitochondrion] → r 0169 2 complex [cytoplasm]. r_0169_2_complex_formation, no gene assigned.
- KLMA 50231 folding [mitochondrion] → r 0170 1 complex [cytoplasm]. r_0170_1_complex_formation, no gene assigned.
- KLMA 50333 folding [mitochondrion] → r 0170 2 complex [cytoplasm]. r_0170_2_complex_formation, no gene assigned.
- KLMA 30325 folding [peroxisome] → r 0171 fwd complex [cytoplasm]. r_0171_fwd_complex_formation, no gene assigned.
- KLMA 30325 folding [peroxisome] → r 0171 rvs complex [cytoplasm]. r_0171_rvs_complex_formation, no gene assigned.
- KLMA_70307_folding [mitochondrial membrane] → r 0175 11 complex [cytoplasm]. r_0175_11_complex_formation, no gene assigned.
- KLMA 80159 folding [mitochondrion] → r 0175 4 complex [cytoplasm]. r_0175_4_complex_formation, no gene assigned.
- KLMA 20263 folding [peroxisome] → r 0179 2 complex [cytoplasm]. r_0179_2_complex_formation, no gene assigned.
- KLMA 20263 folding [peroxisome] → r 0180 2 complex [cytoplasm]. r_0180_2_complex_formation, no gene assigned.
- KLMA_30107_folding [endoplasmic reticulum] → r 0182 fwd complex [cytoplasm]. r_0182_fwd_complex_formation, no gene assigned.
- KLMA_30107_folding [endoplasmic reticulum] → r 0182 rvs complex [cytoplasm]. r_0182_rvs_complex_formation, no gene assigned.
- KLMA 70426 folding [peroxisome] → r 0183 1 fwd complex [cytoplasm]. r_0183_1_fwd_complex_formation, no gene assigned.
- KLMA 70426 folding [peroxisome] → r 0183 1 rvs complex [cytoplasm]. r_0183_1_rvs_complex_formation, no gene assigned.
- KLMA 70426 folding [peroxisome] → r 0184 fwd complex [cytoplasm]. r_0184_fwd_complex_formation, no gene assigned.
- KLMA 70426 folding [peroxisome] → r 0184 rvs complex [cytoplasm]. r_0184_rvs_complex_formation, no gene assigned.
- KLMA 20263 folding [peroxisome] → r 0185 2 complex [cytoplasm]. r_0185_2_complex_formation, no gene assigned.
- KLMA 20263 folding [peroxisome] → r 0186 2 complex [cytoplasm]. r_0186_2_complex_formation, no gene assigned.
- KLMA 20263 folding [peroxisome] → r 0187 2 complex [cytoplasm]. r_0187_2_complex_formation, no gene assigned.
- KLMA 20263 folding [peroxisome] → r 0188 2 complex [cytoplasm]. r_0188_2_complex_formation, no gene assigned.
- KLMA 20263 folding [peroxisome] → r 0189 2 complex [cytoplasm]. r_0189_2_complex_formation, no gene assigned.
- KLMA 70184 folding [mitochondrion] → r 0198 complex [cytoplasm]. r_0198_complex_formation, no gene assigned.
- KLMA 70184 folding [mitochondrion] → r 0199 complex [cytoplasm]. r_0199_complex_formation, no gene assigned.
- KLMA 60271 folding [mitochondrion] → r 0208 fwd complex [cytoplasm]. r_0208_fwd_complex_formation, no gene assigned.
- KLMA 60271 folding [mitochondrion] → r 0208 rvs complex [cytoplasm]. r_0208_rvs_complex_formation, no gene assigned.
- KLMA 60271 folding [mitochondrion] → r 0209 fwd complex [cytoplasm]. r_0209_fwd_complex_formation, no gene assigned.
- KLMA 60271 folding [mitochondrion] → r 0209 rvs complex [cytoplasm]. r_0209_rvs_complex_formation, no gene assigned.
- KLMA 60271 folding [mitochondrion] → r 0227 fwd complex [cytoplasm]. r_0227_fwd_complex_formation, no gene assigned.
- KLMA 60271 folding [mitochondrion] → r 0227 rvs complex [cytoplasm]. r_0227_rvs_complex_formation, no gene assigned.
- KLMA 60271 folding [mitochondrion] → r 0228 fwd complex [cytoplasm]. r_0228_fwd_complex_formation, no gene assigned.
- KLMA 60271 folding [mitochondrion] → r 0228 rvs complex [cytoplasm]. r_0228_rvs_complex_formation, no gene assigned.
- KLMA 70184 folding [mitochondrion] → r 0229 1 complex [cytoplasm]. r_0229_1_complex_formation, no gene assigned.
- KLMA 70184 folding [mitochondrion] → r 0230 1 complex [cytoplasm]. r_0230_1_complex_formation, no gene assigned.
- KLMA 60271 folding [mitochondrion] → r 0236 fwd complex [cytoplasm]. r_0236_fwd_complex_formation, no gene assigned.
- KLMA 60271 folding [mitochondrion] → r 0236 rvs complex [cytoplasm]. r_0236_rvs_complex_formation, no gene assigned.
- KLMA 60271 folding [mitochondrion] → r 0237 fwd complex [cytoplasm]. r_0237_fwd_complex_formation, no gene assigned.
- KLMA 60271 folding [mitochondrion] → r 0237 rvs complex [cytoplasm]. r_0237_rvs_complex_formation, no gene assigned.
- KLMA 70184 folding [mitochondrion] → r 0238 1 complex [cytoplasm]. r_0238_1_complex_formation, no gene assigned.
- KLMA 60271 folding [mitochondrion] → r 0241 fwd complex [cytoplasm]. r_0241_fwd_complex_formation, no gene assigned.
- KLMA 60271 folding [mitochondrion] → r 0241 rvs complex [cytoplasm]. r_0241_rvs_complex_formation, no gene assigned.
- KLMA 60271 folding [mitochondrion] → r 0242 fwd complex [cytoplasm]. r_0242_fwd_complex_formation, no gene assigned.
- KLMA 60271 folding [mitochondrion] → r 0242 rvs complex [cytoplasm]. r_0242_rvs_complex_formation, no gene assigned.
- KLMA 70184 folding [mitochondrion] → r 0243 1 complex [cytoplasm]. r_0243_1_complex_formation, no gene assigned.
- KLMA 60271 folding [mitochondrion] → r 0246 fwd complex [cytoplasm]. r_0246_fwd_complex_formation, no gene assigned.
- KLMA 60271 folding [mitochondrion] → r 0246 rvs complex [cytoplasm]. r_0246_rvs_complex_formation, no gene assigned.
- KLMA 60271 folding [mitochondrion] → r 0247 fwd complex [cytoplasm]. r_0247_fwd_complex_formation, no gene assigned.
- KLMA 60271 folding [mitochondrion] → r 0247 rvs complex [cytoplasm]. r_0247_rvs_complex_formation, no gene assigned.
- KLMA 70184 folding [mitochondrion] → r 0248 1 complex [cytoplasm]. r_0248_1_complex_formation, no gene assigned.
- KLMA 60271 folding [mitochondrion] → r 0253 fwd complex [cytoplasm]. r_0253_fwd_complex_formation, no gene assigned.
- KLMA 60271 folding [mitochondrion] → r 0253 rvs complex [cytoplasm]. r_0253_rvs_complex_formation, no gene assigned.
- KLMA 60271 folding [mitochondrion] → r 0254 fwd complex [cytoplasm]. r_0254_fwd_complex_formation, no gene assigned.
- KLMA 60271 folding [mitochondrion] → r 0254 rvs complex [cytoplasm]. r_0254_rvs_complex_formation, no gene assigned.
- KLMA 70184 folding [mitochondrion] → r 0255 1 complex [cytoplasm]. r_0255_1_complex_formation, no gene assigned.
- KLMA 60271 folding [mitochondrion] → r 0258 fwd complex [cytoplasm]. r_0258_fwd_complex_formation, no gene assigned.
- KLMA 60271 folding [mitochondrion] → r 0258 rvs complex [cytoplasm]. r_0258_rvs_complex_formation, no gene assigned.
- KLMA 60271 folding [mitochondrion] → r 0259 fwd complex [cytoplasm]. r_0259_fwd_complex_formation, no gene assigned.
- KLMA 60271 folding [mitochondrion] → r 0259 rvs complex [cytoplasm]. r_0259_rvs_complex_formation, no gene assigned.
- KLMA 70184 folding [mitochondrion] → r 0260 1 complex [cytoplasm]. r_0260_1_complex_formation, no gene assigned.
- KLMA 60271 folding [mitochondrion] → r 0273 fwd complex [cytoplasm]. r_0273_fwd_complex_formation, no gene assigned.
- KLMA 60271 folding [mitochondrion] → r 0273 rvs complex [cytoplasm]. r_0273_rvs_complex_formation, no gene assigned.
- KLMA 60271 folding [mitochondrion] → r 0274 fwd complex [cytoplasm]. r_0274_fwd_complex_formation, no gene assigned.
- KLMA 60271 folding [mitochondrion] → r 0274 rvs complex [cytoplasm]. r_0274_rvs_complex_formation, no gene assigned.
- KLMA 60086 folding [peroxisome] → r 0275 complex [cytoplasm]. r_0275_complex_formation, no gene assigned.
- KLMA 70426 folding [peroxisome] → r 0278 fwd complex [cytoplasm]. r_0278_fwd_complex_formation, no gene assigned.
- KLMA 70426 folding [peroxisome] → r 0278 rvs complex [cytoplasm]. r_0278_rvs_complex_formation, no gene assigned.
- KLMA 70426 folding [peroxisome] → r 0279 fwd complex [cytoplasm]. r_0279_fwd_complex_formation, no gene assigned.
- KLMA 70426 folding [peroxisome] → r 0279 rvs complex [cytoplasm]. r_0279_rvs_complex_formation, no gene assigned.
- KLMA 70426 folding [peroxisome] → r 0280 1 fwd complex [cytoplasm]. r_0280_1_fwd_complex_formation, no gene assigned.
- KLMA 70426 folding [peroxisome] → r 0280 1 rvs complex [cytoplasm]. r_0280_1_rvs_complex_formation, no gene assigned.
- KLMA 70426 folding [peroxisome] → r 0281 1 fwd complex [cytoplasm]. r_0281_1_fwd_complex_formation, no gene assigned.
- KLMA 70426 folding [peroxisome] → r 0281 1 rvs complex [cytoplasm]. r_0281_1_rvs_complex_formation, no gene assigned.
- KLMA 70426 folding [peroxisome] → r 0282 fwd complex [cytoplasm]. r_0282_fwd_complex_formation, no gene assigned.
- KLMA 70426 folding [peroxisome] → r 0282 rvs complex [cytoplasm]. r_0282_rvs_complex_formation, no gene assigned.
- KLMA 70426 folding [peroxisome] → r 0283 fwd complex [cytoplasm]. r_0283_fwd_complex_formation, no gene assigned.
- KLMA 70426 folding [peroxisome] → r 0283 rvs complex [cytoplasm]. r_0283_rvs_complex_formation, no gene assigned.
- KLMA 70426 folding [peroxisome] → r 0284 1 fwd complex [cytoplasm]. r_0284_1_fwd_complex_formation, no gene assigned.
- KLMA 70426 folding [peroxisome] → r 0284 1 rvs complex [cytoplasm]. r_0284_1_rvs_complex_formation, no gene assigned.
- KLMA 70426 folding [peroxisome] → r 0285 fwd complex [cytoplasm]. r_0285_fwd_complex_formation, no gene assigned.
- KLMA 70426 folding [peroxisome] → r 0285 rvs complex [cytoplasm]. r_0285_rvs_complex_formation, no gene assigned.
- KLMA 70426 folding [peroxisome] → r 0286 fwd complex [cytoplasm]. r_0286_fwd_complex_formation, no gene assigned.
- KLMA 70426 folding [peroxisome] → r 0286 rvs complex [cytoplasm]. r_0286_rvs_complex_formation, no gene assigned.
- KLMA 70426 folding [peroxisome] → r 0287 1 fwd complex [cytoplasm]. r_0287_1_fwd_complex_formation, no gene assigned.
- KLMA 70426 folding [peroxisome] → r 0287 1 rvs complex [cytoplasm]. r_0287_1_rvs_complex_formation, no gene assigned.
- KLMA 70426 folding [peroxisome] → r 0288 1 fwd complex [cytoplasm]. r_0288_1_fwd_complex_formation, no gene assigned.
- KLMA 70426 folding [peroxisome] → r 0288 1 rvs complex [cytoplasm]. r_0288_1_rvs_complex_formation, no gene assigned.
- KLMA 70426 folding [peroxisome] → r 0289 1 fwd complex [cytoplasm]. r_0289_1_fwd_complex_formation, no gene assigned.
- KLMA 70426 folding [peroxisome] → r 0289 1 rvs complex [cytoplasm]. r_0289_1_rvs_complex_formation, no gene assigned.
- KLMA 70426 folding [peroxisome] → r 0290 1 fwd complex [cytoplasm]. r_0290_1_fwd_complex_formation, no gene assigned.
- KLMA 70426 folding [peroxisome] → r 0290 1 rvs complex [cytoplasm]. r_0290_1_rvs_complex_formation, no gene assigned.
- KLMA 70426 folding [peroxisome] → r 0291 fwd complex [cytoplasm]. r_0291_fwd_complex_formation, no gene assigned.
- KLMA 70426 folding [peroxisome] → r 0291 rvs complex [cytoplasm]. r_0291_rvs_complex_formation, no gene assigned.
- KLMA 70426 folding [peroxisome] → r 0292 fwd complex [cytoplasm]. r_0292_fwd_complex_formation, no gene assigned.
- KLMA 70426 folding [peroxisome] → r 0292 rvs complex [cytoplasm]. r_0292_rvs_complex_formation, no gene assigned.
- KLMA 70426 folding [peroxisome] → r 0293 1 fwd complex [cytoplasm]. r_0293_1_fwd_complex_formation, no gene assigned.
- KLMA 70426 folding [peroxisome] → r 0293 1 rvs complex [cytoplasm]. r_0293_1_rvs_complex_formation, no gene assigned.
- KLMA 70426 folding [peroxisome] → r 0294 1 fwd complex [cytoplasm]. r_0294_1_fwd_complex_formation, no gene assigned.
- KLMA 70426 folding [peroxisome] → r 0294 1 rvs complex [cytoplasm]. r_0294_1_rvs_complex_formation, no gene assigned.
- KLMA 70426 folding [peroxisome] → r 0295 fwd complex [cytoplasm]. r_0295_fwd_complex_formation, no gene assigned.
- KLMA 70426 folding [peroxisome] → r 0295 rvs complex [cytoplasm]. r_0295_rvs_complex_formation, no gene assigned.
- KLMA 70426 folding [peroxisome] → r 0296 fwd complex [cytoplasm]. r_0296_fwd_complex_formation, no gene assigned.
- KLMA 70426 folding [peroxisome] → r 0296 rvs complex [cytoplasm]. r_0296_rvs_complex_formation, no gene assigned.
- KLMA 70426 folding [peroxisome] → r 0297 1 fwd complex [cytoplasm]. r_0297_1_fwd_complex_formation, no gene assigned.
- KLMA 70426 folding [peroxisome] → r 0297 1 rvs complex [cytoplasm]. r_0297_1_rvs_complex_formation, no gene assigned.
- KLMA 70426 folding [peroxisome] → r 0298 1 fwd complex [cytoplasm]. r_0298_1_fwd_complex_formation, no gene assigned.
- KLMA 70426 folding [peroxisome] → r 0298 1 rvs complex [cytoplasm]. r_0298_1_rvs_complex_formation, no gene assigned.
- KLMA 70426 folding [peroxisome] → r 0299 fwd complex [cytoplasm]. r_0299_fwd_complex_formation, no gene assigned.
- KLMA 70426 folding [peroxisome] → r 0299 rvs complex [cytoplasm]. r_0299_rvs_complex_formation, no gene assigned.
- KLMA 70426 folding [peroxisome] → r 0300 fwd complex [cytoplasm]. r_0300_fwd_complex_formation, no gene assigned.
- KLMA 70426 folding [peroxisome] → r 0300 rvs complex [cytoplasm]. r_0300_rvs_complex_formation, no gene assigned.
- KLMA 60271 folding [mitochondrion] → r 0301 fwd complex [cytoplasm]. r_0301_fwd_complex_formation, no gene assigned.
- KLMA 60271 folding [mitochondrion] → r 0301 rvs complex [cytoplasm]. r_0301_rvs_complex_formation, no gene assigned.
- KLMA 60271 folding [mitochondrion] → r 0302 fwd complex [cytoplasm]. r_0302_fwd_complex_formation, no gene assigned.
- KLMA 60271 folding [mitochondrion] → r 0302 rvs complex [cytoplasm]. r_0302_rvs_complex_formation, no gene assigned.
- KLMA 60271 folding [mitochondrion] → r 0303 fwd complex [cytoplasm]. r_0303_fwd_complex_formation, no gene assigned.
- KLMA 60271 folding [mitochondrion] → r 0303 rvs complex [cytoplasm]. r_0303_rvs_complex_formation, no gene assigned.
- KLMA 60271 folding [mitochondrion] → r 0304 fwd complex [cytoplasm]. r_0304_fwd_complex_formation, no gene assigned.
- KLMA 60271 folding [mitochondrion] → r 0304 rvs complex [cytoplasm]. r_0304_rvs_complex_formation, no gene assigned.
- KLMA 60271 folding [mitochondrion] → r 0305 fwd complex [cytoplasm]. r_0305_fwd_complex_formation, no gene assigned.
- KLMA 60271 folding [mitochondrion] → r 0305 rvs complex [cytoplasm]. r_0305_rvs_complex_formation, no gene assigned.
- KLMA 60271 folding [mitochondrion] → r 0306 fwd complex [cytoplasm]. r_0306_fwd_complex_formation, no gene assigned.
- KLMA 60271 folding [mitochondrion] → r 0306 rvs complex [cytoplasm]. r_0306_rvs_complex_formation, no gene assigned.
- KLMA 60271 folding [mitochondrion] → r 0307 fwd complex [cytoplasm]. r_0307_fwd_complex_formation, no gene assigned.
- KLMA 60271 folding [mitochondrion] → r 0307 rvs complex [cytoplasm]. r_0307_rvs_complex_formation, no gene assigned.
- KLMA 60271 folding [mitochondrion] → r 0308 fwd complex [cytoplasm]. r_0308_fwd_complex_formation, no gene assigned.
- KLMA 60271 folding [mitochondrion] → r 0308 rvs complex [cytoplasm]. r_0308_rvs_complex_formation, no gene assigned.
- KLMA 60271 folding [mitochondrion] → r 0309 fwd complex [cytoplasm]. r_0309_fwd_complex_formation, no gene assigned.
- KLMA 60271 folding [mitochondrion] → r 0309 rvs complex [cytoplasm]. r_0309_rvs_complex_formation, no gene assigned.
- KLMA 60271 folding [mitochondrion] → r 0310 fwd complex [cytoplasm]. r_0310_fwd_complex_formation, no gene assigned.
- KLMA 60271 folding [mitochondrion] → r 0310 rvs complex [cytoplasm]. r_0310_rvs_complex_formation, no gene assigned.
- KLMA_20722_folding [endoplasmic reticulum] → r 0313 complex [cytoplasm]. r_0313_complex_formation, no gene assigned.
- KLMA_30221_folding [endoplasmic reticulum] → r 0314 complex [cytoplasm]. r_0314_complex_formation, no gene assigned.
- KLMA_20722_folding [endoplasmic reticulum] → r 0315 complex [cytoplasm]. r_0315_complex_formation, no gene assigned.
- KLMA_20551_folding [endoplasmic reticulum] → r 0320 complex [cytoplasm]. r_0320_complex_formation, no gene assigned.
- KLMA_20308_folding [endoplasmic reticulum] → r 0325 complex [cytoplasm]. r_0325_complex_formation, no gene assigned.
- KLMA_60417_folding [endoplasmic reticulum] → r 0326 complex [cytoplasm]. r_0326_complex_formation, no gene assigned.
- KLMA_50284_folding [endoplasmic reticulum] → r 0327 complex [cytoplasm]. r_0327_complex_formation, no gene assigned.
- KLMA 70426 folding [peroxisome] → r 0331 1 fwd complex [cytoplasm]. r_0331_1_fwd_complex_formation, no gene assigned.
- KLMA 70426 folding [peroxisome] → r 0331 1 rvs complex [cytoplasm]. r_0331_1_rvs_complex_formation, no gene assigned.
- KLMA 70426 folding [peroxisome] → r 0332 fwd complex [cytoplasm]. r_0332_fwd_complex_formation, no gene assigned.
- KLMA 70426 folding [peroxisome] → r 0332 rvs complex [cytoplasm]. r_0332_rvs_complex_formation, no gene assigned.
- KLMA_60455_folding [endoplasmic reticulum] → r 0337 complex [cytoplasm]. r_0337_complex_formation, no gene assigned.
- KLMA_60455_folding [endoplasmic reticulum] → r 0338 complex [cytoplasm]. r_0338_complex_formation, no gene assigned.
- KLMA_60455_folding [endoplasmic reticulum] → r 0339 complex [cytoplasm]. r_0339_complex_formation, no gene assigned.
- KLMA_30247_folding [endoplasmic reticulum] → r 0342 1 complex [cytoplasm]. r_0342_1_complex_formation, no gene assigned.
- KLMA_30327_folding [endoplasmic reticulum] → r 0342 2 complex [cytoplasm]. r_0342_2_complex_formation, no gene assigned.
- KLMA 20158 folding [mitochondrion] → r 0345 4 complex [cytoplasm]. r_0345_4_complex_formation, no gene assigned.
- KLMA_30505_folding [endoplasmic reticulum] → r 0349 1 complex [cytoplasm]. r_0349_1_complex_formation, no gene assigned.
- KLMA_60426_folding [endoplasmic reticulum] → r 0349 4 complex [cytoplasm]. r_0349_4_complex_formation, no gene assigned.
- KLMA 10741 folding [nucleus] → r 0349 5 complex [cytoplasm]. r_0349_5_complex_formation, no gene assigned.
- KLMA_10508_folding [endoplasmic reticulum] → r 0349 7 complex [cytoplasm]. r_0349_7_complex_formation, no gene assigned.
- KLMA_30505_folding [endoplasmic reticulum] → r 0351 1 complex [cytoplasm]. r_0351_1_complex_formation, no gene assigned.
- KLMA_60426_folding [endoplasmic reticulum] → r 0351 4 complex [cytoplasm]. r_0351_4_complex_formation, no gene assigned.
- KLMA 10741 folding [nucleus] → r 0351 5 complex [cytoplasm]. r_0351_5_complex_formation, no gene assigned.
- KLMA_10508_folding [endoplasmic reticulum] → r 0351 7 complex [cytoplasm]. r_0351_7_complex_formation, no gene assigned.
- KLMA 30722 folding [mitochondrion] → r 0356 complex [cytoplasm]. r_0356_complex_formation, no gene assigned.
- KLMA_30247_folding [endoplasmic reticulum] → r 0357 1 complex [cytoplasm]. r_0357_1_complex_formation, no gene assigned.
- KLMA_30327_folding [endoplasmic reticulum] → r 0357 2 complex [cytoplasm]. r_0357_2_complex_formation, no gene assigned.
- KLMA_40537_folding [endoplasmic reticulum] → r 0359 2 complex [cytoplasm]. r_0359_2_complex_formation, no gene assigned.
- KLMA 70286 folding [mitochondrion] → r 0361 2 complex [cytoplasm]. r_0361_2_complex_formation, no gene assigned.
- KLMA_60263_folding [endoplasmic reticulum] → r 0363 complex [cytoplasm]. r_0363_complex_formation, no gene assigned.
- KLMA_40537_folding [endoplasmic reticulum] → r 0365 2 fwd complex [cytoplasm]. r_0365_2_fwd_complex_formation, no gene assigned.
- KLMA_40537_folding [endoplasmic reticulum] → r 0365 2 rvs complex [cytoplasm]. r_0365_2_rvs_complex_formation, no gene assigned.
- KLMA 10439 folding [mitochondrion] → r 0368 complex [cytoplasm]. r_0368_complex_formation, no gene assigned.
- KLMA 60090 folding [nucleus] → r 0369 complex [cytoplasm]. r_0369_complex_formation, no gene assigned.
- KLMA 60091 folding [mitochondrion] → r 0370 complex [cytoplasm]. r_0370_complex_formation, no gene assigned.
- KLMA_60263_folding [endoplasmic reticulum] → r 0376 complex [cytoplasm]. r_0376_complex_formation, no gene assigned.
- KLMA_60542_folding [endoplasmic reticulum] → r 0378 complex [cytoplasm]. r_0378_complex_formation, no gene assigned.
- KLMA 70286 folding [mitochondrion] → r 0382 2 complex [cytoplasm]. r_0382_2_complex_formation, no gene assigned.
- KLMA 70286 folding [mitochondrion] → r 0384 2 fwd complex [cytoplasm]. r_0384_2_fwd_complex_formation, no gene assigned.
- KLMA 70286 folding [mitochondrion] → r 0384 2 rvs complex [cytoplasm]. r_0384_2_rvs_complex_formation, no gene assigned.
- KLMA 70286 folding [mitochondrion] → r 0385 2 fwd complex [cytoplasm]. r_0385_2_fwd_complex_formation, no gene assigned.
- KLMA 70286 folding [mitochondrion] → r 0385 2 rvs complex [cytoplasm]. r_0385_2_rvs_complex_formation, no gene assigned.
- KLMA 30089 folding [mitochondrion] → r 0386 fwd complex [cytoplasm]. r_0386_fwd_complex_formation, no gene assigned.
- KLMA 30089 folding [mitochondrion] → r 0386 rvs complex [cytoplasm]. r_0386_rvs_complex_formation, no gene assigned.
- KLMA_40266_folding [endoplasmic reticulum] → r 0387 complex [cytoplasm]. r_0387_complex_formation, no gene assigned.
- KLMA_40266_folding [endoplasmic reticulum] → r 0388 complex [cytoplasm]. r_0388_complex_formation, no gene assigned.
- KLMA_20319_folding [endoplasmic reticulum] → r 0389 fwd complex [cytoplasm]. r_0389_fwd_complex_formation, no gene assigned.
- KLMA_20319_folding [endoplasmic reticulum] → r 0389 rvs complex [cytoplasm]. r_0389_rvs_complex_formation, no gene assigned.
- KLMA_60263_folding [endoplasmic reticulum] → r 0390 fwd complex [cytoplasm]. r_0390_fwd_complex_formation, no gene assigned.
- KLMA_60263_folding [endoplasmic reticulum] → r 0390 rvs complex [cytoplasm]. r_0390_rvs_complex_formation, no gene assigned.